A KEGG organism pathway
Organism: Myroides sp. ZB35 (Prokaryotes > Bacteria > Bacteroidota > Myroides)
Derived from the reference map by orthology, which does not show that the pathway is active here.
Only part of this genome's gene assignments is listed here.

Reactions:
Nitrite => Nitric oxide. Nitric oxide + H2O + Ferricytochrome c <=> Nitrite + Ferrocytochrome c + H+ (R00783, EC 1.7.2.1). Catalysed by nitrite reductase (NO-forming): BK054_01865.
Nitrite => Nitric oxide. Nitric oxide + H2O + Oxidized azurin <=> Nitrite + Reduced azurin + H+ (R00785, EC 1.7.2.1). Catalysed by nitrite reductase (NO-forming): BK054_01865.
Nitric oxide => Nitrous oxide. 2 Nitric oxide + 2 Ferrocytochrome c + 2 H+ <=> Nitrous oxide + 2 Ferricytochrome c + H2O (R00294, EC 1.7.2.5). Catalysed by nitric oxide reductase subunit B: BK054_01895.

The pathway described above: Nitrogen cycle - Myroides sp. ZB35
KEGG pathway myz01310
Class: Pathway map

This map is essentially the same as map00910 Nitrogen metabolism, but an emphasis here is how chemical compounds are transformed as a biogeochemical cycle and how different microorganisms are involved in specific transformation processes represented by KEGG module M numbers. They include: nitrogen fixation of converting atmospheric nitrogen to ammonia by diazotrophs, such as Rhizobium and Klebsiella, nitrification or oxidation of ammonia to nitrite and nitrate by denitrifying bacteria, such as Nitrosospira, denitrification or reduction of nitrate ultimately to molecular nitrogen by denitrifying bacteria, such as Pseudomonas, dissimilatory nitrate reduction from nitrate to ammonia by many bacteria including Enterobacteria, and annamox or anaerobic ammonium oxidation for conversion of nitrite and ammonium ion directly to molecular nitrogen by certain Planctomycetota. In the nitrogen cycle, eukaryotes are involved only in the energy-consuming assimilatory nitrate reduction. More details of organism groups responsible for each transformation step can be viewed from Taxonomy mapping.
